Metabolic pathways - Erythrobacter sp. SDW2 (part 3 of 5)
KEGG pathway erys01100
Organism: Erythrobacter sp. SDW2 (Prokaryotes > Bacteria > Alphaproteobacteria > Erythrobacter)
Genes are placed on KEGG's reference pathway by orthology. The organism may not use every step.
Only part of this genome's gene assignments is listed here.

De novo purine biosynthesis, PRPP + glutamine => IMP (module M00048, partly present):
Step 5: 2-(Formamido)-N1-(5'-phosphoribosyl)acetamidine <=> Aminoimidazole ribotide. ATP + 2-(Formamido)-N1-(5'-phosphoribosyl)acetamidine <=> ADP + Orthophosphate + Aminoimidazole ribotide (R04208, EC 6.3.3.1). Catalysed by phosphoribosylformylglycinamidine cyclo-ligase: purM (LY632_05935).
Step 6: Aminoimidazole ribotide <=> 5-Carboxyamino-1-(5-phospho-D-ribosyl)imidazole. Reaction R07404.
Step 7: 5-Carboxyamino-1-(5-phospho-D-ribosyl)imidazole <=> 1-(5-Phospho-D-ribosyl)-5-amino-4-imidazolecarboxylate. Reaction R07405.
Step 8: 1-(5-Phospho-D-ribosyl)-5-amino-4-imidazolecarboxylate <=> 1-(5'-Phosphoribosyl)-5-amino-4-(N-succinocarboxamide)-imidazole. Reaction R04591.
Step 9: 1-(5'-Phosphoribosyl)-5-amino-4-(N-succinocarboxamide)-imidazole <=> 1-(5'-Phosphoribosyl)-5-amino-4-imidazolecarboxamide. 1-(5'-Phosphoribosyl)-5-amino-4-(N-succinocarboxamide)-imidazole <=> Fumarate + 1-(5'-Phosphoribosyl)-5-amino-4-imidazolecarboxamide (R04559, EC 4.3.2.2). Catalysed by adenylosuccinate lyase: purB.
Step 10: 1-(5'-Phosphoribosyl)-5-amino-4-imidazolecarboxamide <=> 1-(5'-Phosphoribosyl)-5-formamido-4-imidazolecarboxamide. 10-Formyltetrahydrofolate + 1-(5'-Phosphoribosyl)-5-amino-4-imidazolecarboxamide <=> Tetrahydrofolate + 1-(5'-Phosphoribosyl)-5-formamido-4-imidazolecarboxamide (R04560, EC 2.1.2.3). Catalysed by phosphoribosylaminoimidazolecarboxamide formyltransferase / IMP cyclohydrolase: purH (LY632_02165).
Step 11: 1-(5'-Phosphoribosyl)-5-formamido-4-imidazolecarboxamide <=> IMP. IMP + H2O <=> 1-(5'-Phosphoribosyl)-5-formamido-4-imidazolecarboxamide (R01127, EC 3.5.4.10). Catalysed by phosphoribosylaminoimidazolecarboxamide formyltransferase / IMP cyclohydrolase: purH.

Pimeloyl-ACP biosynthesis, BioC-BioH pathway, malonyl-ACP => pimeloyl-ACP (module M00572, partly present):
Step 1: Malonyl-[acyl-carrier protein] <=> Malonyl-[acp] methyl ester. Reaction R09543.
Step 2: Malonyl-[acp] methyl ester <=> 3-Ketoglutaryl-[acp] methyl ester. Malonyl-[acp] methyl ester + Malonyl-[acyl-carrier protein] <=> 3-Ketoglutaryl-[acp] methyl ester + CO2 + Acyl-carrier protein (R10115, EC 2.3.1.179). Catalysed by 3-oxoacyl-[acyl-carrier-protein] synthase II: fabF.
Step 3: 3-Ketoglutaryl-[acp] methyl ester <=> 3-Hydroxyglutaryl-[acp] methyl ester. 3-Ketoglutaryl-[acp] methyl ester + NADPH + H+ <=> 3-Hydroxyglutaryl-[acp] methyl ester + NADP+ (R10116, EC 1.1.1.100). Catalysed by 3-oxoacyl-[acyl-carrier protein] reductase: LY632_01960, LY632_07435, fabG, LY632_07650.
Step 4: 3-Hydroxyglutaryl-[acp] methyl ester <=> Enoylglutaryl-[acp] methyl ester. 3-Hydroxyglutaryl-[acp] methyl ester <=> Enoylglutaryl-[acp] methyl ester + H2O (R10117, EC 4.2.1.59). Catalysed by 3-hydroxyacyl-[acyl-carrier-protein] dehydratase: fabZ.
Step 5: Enoylglutaryl-[acp] methyl ester <=> Glutaryl-[acp] methyl ester. Enoylglutaryl-[acp] methyl ester + NADPH + H+ <=> Glutaryl-[acp] methyl ester + NADP+ (R10118, EC 1.3.1.10). Catalysed by enoyl-[acyl-carrier protein] reductase I: fabI.
Step 6: Glutaryl-[acp] methyl ester <=> 3-Ketopimeloyl-[acp] methyl ester. Glutaryl-[acp] methyl ester + Malonyl-[acyl-carrier protein] <=> 3-Ketopimeloyl-[acp] methyl ester + CO2 + Acyl-carrier protein (R10119, EC 2.3.1.179). Catalysed by 3-oxoacyl-[acyl-carrier-protein] synthase II: fabF.
Step 7: 3-Ketopimeloyl-[acp] methyl ester <=> 3-Hydroxypimeloyl-[acp] methyl ester. 3-Ketopimeloyl-[acp] methyl ester + NADPH + H+ <=> 3-Hydroxypimeloyl-[acp] methyl ester + NADP+ (R10120, EC 1.1.1.100). Catalysed by 3-oxoacyl-[acyl-carrier protein] reductase: LY632_01960, LY632_07435, fabG, LY632_07650.
Step 8: 3-Hydroxypimeloyl-[acp] methyl ester <=> Enoylpimeloyl-[acp] methyl ester. 3-Hydroxypimeloyl-[acp] methyl ester <=> Enoylpimeloyl-[acp] methyl ester + H2O (R10121, EC 4.2.1.59). Catalysed by 3-hydroxyacyl-[acyl-carrier-protein] dehydratase: fabZ.
Step 9: Enoylpimeloyl-[acp] methyl ester <=> Pimeloyl-[acyl-carrier protein] methyl ester. Enoylpimeloyl-[acp] methyl ester + NADPH + H+ <=> Pimeloyl-[acyl-carrier protein] methyl ester + NADP+ (R10122, EC 1.3.1.10). Catalysed by enoyl-[acyl-carrier protein] reductase I: fabI.
Step 10: Pimeloyl-[acyl-carrier protein] methyl ester <=> Pimeloyl-[acyl-carrier protein]. Reaction R09725.

PreQ1 biosynthesis, GTP => 7-Aminomethyl-7-deazaguanine (module M00988, partly present):
Step 1: GTP <=> Formamidopyrimidine nucleoside triphosphate. Reaction R00428 (folE), as in step 1 of module M00126.
Step 2: Formamidopyrimidine nucleoside triphosphate <=> 2,5-Diaminopyrimidine nucleoside triphosphate. Reaction R05046 (folE), as in step 2 of module M00126.
Step 3: 2,5-Diaminopyrimidine nucleoside triphosphate <=> 2,5-Diamino-6-(5'-triphosphoryl-3',4'-trihydroxy-2'-oxopentyl)-amino-4-oxopyrimidine. Reaction R05048 (folE), as in step 3 of module M00126.
Step 4: 2,5-Diamino-6-(5'-triphosphoryl-3',4'-trihydroxy-2'-oxopentyl)-amino-4-oxopyrimidine <=> 7,8-Dihydroneopterin 3'-triphosphate. Reaction R04639 (folE), as in step 4 of module M00126.
Step 5: 7,8-Dihydroneopterin 3'-triphosphate <=> 6-Carboxy-5,6,7,8-tetrahydropterin. Reaction R09959.
Step 6: 6-Carboxy-5,6,7,8-tetrahydropterin <=> 7-Carboxy-7-carbaguanine. 6-Carboxy-5,6,7,8-tetrahydropterin <=> 7-Carboxy-7-carbaguanine + Ammonia (R10002, EC 4.3.99.3). Catalysed by 7-carboxy-7-deazaguanine synthase: LY632_12960.
Step 7: 7-Carboxy-7-carbaguanine <=> 7-Cyano-7-carbaguanine. 2 ATP + Ammonia + 7-Carboxy-7-carbaguanine <=> 2 AMP + 2 Diphosphate + 7-Cyano-7-carbaguanine (R09978, EC 6.3.4.20). Catalysed by 7-cyano-7-deazaguanine synthase: queC (LY632_01735).
Step 8: 7-Cyano-7-carbaguanine <=> 7-Aminomethyl-7-carbaguanine. 7-Aminomethyl-7-carbaguanine + 2 NADP+ <=> 7-Cyano-7-carbaguanine + 2 NADPH + 2 H+ (R07605, EC 1.7.1.13). Catalysed by 7-cyano-7-deazaguanine reductase: queF (LY632_12315).

Heme biosynthesis, plants and bacteria, glutamate => heme (module M00121, partly present):
Step 1: L-Glutamate <=> L-Glutamyl-tRNA(Glu). tRNA(Glu) + L-Glutamate + ATP <=> L-Glutamyl-tRNA(Glu) + Diphosphate + AMP (R05578, EC 6.1.1.17). Catalysed by glutamyl-tRNA synthetase: gltX (LY632_01215), gltX (LY632_08250).
Step 2: L-Glutamyl-tRNA(Glu) <=> (S)-4-Amino-5-oxopentanoate. Reaction R04109.
Step 3: (S)-4-Amino-5-oxopentanoate <=> 5-Aminolevulinate. Reaction R02272.
Step 4: 5-Aminolevulinate <=> Porphobilinogen. 2 5-Aminolevulinate <=> Porphobilinogen + 2 H2O (R00036, EC 4.2.1.24). Catalysed by porphobilinogen synthase: hemB (LY632_02770).
Step 5: Porphobilinogen <=> Hydroxymethylbilane. 4 Porphobilinogen + H2O <=> Hydroxymethylbilane + 4 Ammonia (R00084, EC 2.5.1.61). Catalysed by hydroxymethylbilane synthase: hemC (LY632_05605).
Step 6: Hydroxymethylbilane <=> Uroporphyrinogen III. Reaction R03165.
Step 7: Uroporphyrinogen III <=> Coproporphyrinogen III. Uroporphyrinogen III <=> Coproporphyrinogen III + 4 CO2 (R03197, EC 4.1.1.37). Catalysed by uroporphyrinogen decarboxylase: hemE (LY632_02600).
Step 8: Coproporphyrinogen III <=> Protoporphyrinogen IX. Coproporphyrinogen III + Oxygen <=> Protoporphyrinogen IX + 2 CO2 + 2 H2O (R03220, EC 1.3.3.3). Catalysed by coproporphyrinogen III oxidase: hemF (LY632_05175).
Step 9: Protoporphyrinogen IX <=> Protoporphyrin. Reaction R03222 or R09489 or R12605.
Step 10: Protoporphyrin <=> Heme. Protoporphyrin + Fe2+ <=> Heme + 2 H+ (R00310, EC 4.98.1.1). Catalysed by protoporphyrin/coproporphyrin ferrochelatase: hemH (LY632_04290).

C5 isoprenoid biosynthesis, non-mevalonate pathway (module M00096, partly present):
Step 1: D-Glyceraldehyde 3-phosphate + Pyruvate <=> 1-Deoxy-D-xylulose 5-phosphate. Pyruvate + D-Glyceraldehyde 3-phosphate <=> 1-Deoxy-D-xylulose 5-phosphate + CO2 (R05636, EC 2.2.1.7). Catalysed by 1-deoxy-D-xylulose-5-phosphate synthase: dxs (LY632_02150).
Step 2: 1-Deoxy-D-xylulose 5-phosphate <=> 2-C-Methyl-D-erythritol 4-phosphate. 2-C-Methyl-D-erythritol 4-phosphate + NADP+ <=> 1-Deoxy-D-xylulose 5-phosphate + NADPH + H+ (R05688, EC 1.1.1.267). Catalysed by 1-deoxy-D-xylulose-5-phosphate reductoisomerase: dxr (LY632_10460).
Step 3: 2-C-Methyl-D-erythritol 4-phosphate <=> 4-(Cytidine 5'-diphospho)-2-C-methyl-D-erythritol. 2-C-Methyl-D-erythritol 4-phosphate + CTP <=> 4-(Cytidine 5'-diphospho)-2-C-methyl-D-erythritol + Diphosphate (R05633, EC 2.7.7.60). Catalysed by 2-C-methyl-D-erythritol 4-phosphate cytidylyltransferase: ispD (LY632_08490).
Step 4: 4-(Cytidine 5'-diphospho)-2-C-methyl-D-erythritol <=> 2-Phospho-4-(cytidine 5'-diphospho)-2-C-methyl-D-erythritol. Reaction R05634.
Step 5: 2-Phospho-4-(cytidine 5'-diphospho)-2-C-methyl-D-erythritol <=> 2-C-Methyl-D-erythritol 2,4-cyclodiphosphate. Reaction R05637.
Step 6: 2-C-Methyl-D-erythritol 2,4-cyclodiphosphate <=> 1-Hydroxy-2-methyl-2-butenyl 4-diphosphate. 2-C-Methyl-D-erythritol 2,4-cyclodiphosphate + 2 Reduced ferredoxin <=> 1-Hydroxy-2-methyl-2-butenyl 4-diphosphate + H2O + 2 Oxidized ferredoxin (R08689, EC 1.17.7.1). Catalysed by (E)-4-hydroxy-3-methylbut-2-enyl-diphosphate synthase: ispG (LY632_14115). Alternatively: 1-Hydroxy-2-methyl-2-butenyl 4-diphosphate + H2O + Oxidized flavodoxin <=> 2-C-Methyl-D-erythritol 2,4-cyclodiphosphate + Reduced flavodoxin (R10859, EC 1.17.7.3). Catalysed by (E)-4-hydroxy-3-methylbut-2-enyl-diphosphate synthase: ispG.
Step 7: 1-Hydroxy-2-methyl-2-butenyl 4-diphosphate <=> Isopentenyl diphosphate. 1-Hydroxy-2-methyl-2-butenyl 4-diphosphate + 2 Reduced ferredoxin + 2 H+ <=> Isopentenyl diphosphate + 2 Oxidized ferredoxin + H2O (R05884, EC 1.17.7.4). Catalysed by 4-hydroxy-3-methylbut-2-en-1-yl diphosphate reductase: ispH (LY632_12690).
Step 8: Isopentenyl diphosphate <=> Dimethylallyl diphosphate. Reaction R01123.

Ornithine-ammonia cycle (module M00978, partly present):
Step 1: Ammonia <=> L-Glutamine. ATP + L-Glutamate + Ammonia <=> ADP + Orthophosphate + L-Glutamine (R00253, EC 6.3.1.2). Catalysed by glutamine synthetase: glnA (LY632_12585).
Step 2: L-Glutamine <=> Carbamoyl phosphate. 2 ATP + L-Glutamine + HCO3- + H2O <=> 2 ADP + Orthophosphate + L-Glutamate + Carbamoyl phosphate (R00575, EC 6.3.5.5). Catalysed by carbamoyl-phosphate synthase large subunit: carB (LY632_09060); carbamoyl-phosphate synthase small subunit: carA (LY632_09070).
Step 3: Carbamoyl phosphate <=> L-Citrulline. Reaction R01398 (argF), as in step 1 of module M00844.
Step 4: L-Citrulline <=> N-(L-Arginino)succinate. Reaction R01954 (LY632_06945), as in step 2 of module M00844.
Step 5: N-(L-Arginino)succinate <=> L-Arginine. Reaction R01086 (argH), as in step 3 of module M00844.
Step 6: L-Arginine <=> CO2 + Ammonia. Reaction R13308.

Methylcitrate cycle (module M00982, partly present):
Step 1: Oxaloacetate + Propanoyl-CoA <=> 2-Methylcitrate. Reaction R00931.
Step 2: 2-Methylcitrate <=> 2-Methyl-trans-aconitate. Reaction R11263.
Step 3: 2-Methyl-trans-aconitate <=> (Z)-But-2-ene-1,2,3-tricarboxylate. Reaction R11264.
Step 4: (Z)-But-2-ene-1,2,3-tricarboxylate <=> (2S,3R)-3-Hydroxybutane-1,2,3-tricarboxylate. (2S,3R)-3-Hydroxybutane-1,2,3-tricarboxylate <=> (Z)-But-2-ene-1,2,3-tricarboxylate + H2O (R04425, EC 4.2.1.99). Catalysed by aconitate hydratase A / 2-methylisocitrate dehydratase: acnA.
Step 5: (2S,3R)-3-Hydroxybutane-1,2,3-tricarboxylate <=> Succinate. (2S,3R)-3-Hydroxybutane-1,2,3-tricarboxylate <=> Pyruvate + Succinate (R00409, EC 4.1.3.30). Catalysed by isocitrate/methylisocitrate lyase: LY632_09460.
Step 6: Succinate <=> Fumarate. Reaction R02164 (sdhA, LY632_08000, sdhC, sdhD), as in step 8 of module M00009.
Step 7: Fumarate <=> (S)-Malate. Reaction R01082 (LY632_02500), as in step 9 of module M00009.
Step 8: (S)-Malate <=> Oxaloacetate. Reaction R00342 (mdh), as in step 10 of module M00009.

Deoxyribonucleotide biosynthesis, ADP/GDP/CDP/UDP => dATP/dGTP/dCTP/dUTP (module M00053, partly present):
Step 1: ADP <=> dADP. Reaction R02017.
Step 2: dADP <=> dATP. ATP + dADP <=> ADP + dATP (R01137, EC 2.7.4.6). Catalysed by nucleoside-diphosphate kinase: ndk.
Step 3: New starting compound: GDP <=> dGDP. Reaction R02019.
Step 4: dGDP <=> dGTP. ATP + dGDP <=> ADP + dGTP (R01857, EC 2.7.4.6). Catalysed by nucleoside-diphosphate kinase: ndk.
Step 5: New starting compound: CDP <=> dCDP. Reaction R02024.
Step 6: dCDP <=> dCTP. ATP + dCDP <=> ADP + dCTP (R02326, EC 2.7.4.6). Catalysed by nucleoside-diphosphate kinase: ndk.
Step 7: New starting compound: UDP <=> dUDP. Reaction R02018.
Step 8: dUDP <=> dUTP. Reaction R02331 (ndk), as in step 2 of module M00938.

Tyrosine degradation, tyrosine => homogentisate (module M00044, partly present):
Step 1: L-Tyrosine <=> 3-(4-Hydroxyphenyl)pyruvate. L-Tyrosine + 2-Oxoglutarate <=> 3-(4-Hydroxyphenyl)pyruvate + L-Glutamate (R00734, EC 2.6.1.57, 2.6.1.9). Catalysed by histidinol-phosphate aminotransferase: hisC; aromatic-amino-acid transaminase: LY632_13715.
Step 2: 3-(4-Hydroxyphenyl)pyruvate <=> Homogentisate. 3-(4-Hydroxyphenyl)pyruvate + Oxygen <=> Homogentisate + CO2 (R02521, EC 1.13.11.27). Catalysed by 4-hydroxyphenylpyruvate dioxygenase: hppD (LY632_08375).
Step 3: Homogentisate <=> 4-Maleylacetoacetate. Reaction R02519.
Step 4: 4-Maleylacetoacetate <=> 4-Fumarylacetoacetate (R03181, EC 5.2.1.2). Catalysed by maleylacetoacetate isomerase: maiA (LY632_05560).
Step 5: 4-Fumarylacetoacetate <=> Acetoacetate + Fumarate. Acetoacetate + Fumarate <=> 4-Fumarylacetoacetate + H2O (R01364, EC 3.7.1.2). Catalysed by fumarylacetoacetate (FAA) hydrolase: LY632_05555.

Glycine cleavage system (module M00621, partly present):
Step 1: Glycine + Lipoylprotein <=> [Protein]-S8-aminomethyldihydrolipoyllysine + CO2 (R03425, EC 1.4.4.2). Catalysed by glycine cleavage system P protein (glycine dehydrogenase) subunit 1: gcvPA (LY632_13805).
Step 2: [Protein]-S8-aminomethyldihydrolipoyllysine + Tetrahydrofolate <=> Dihydrolipoylprotein + 5,10-Methylenetetrahydrofolate + Ammonia (R04125, EC 2.1.2.10). Catalysed by glycine cleavage system T protein (aminomethyltransferase): gcvT (LY632_13825).
Step 3: Dihydrolipoylprotein <=> Lipoylprotein. Dihydrolipoylprotein + NAD+ <=> Lipoylprotein + NADH + H+ (R03815, EC 1.8.1.4). Catalysed by dihydrolipoyl dehydrogenase: lpdA.
Step 4: From the substrate of step 2: Glycine + Tetrahydrofolate <=> Ammonia + 5,10-Methylenetetrahydrofolate. Glycine + Tetrahydrofolate + NAD+ <=> 5,10-Methylenetetrahydrofolate + Ammonia + CO2 + NADH + H+ (R01221, EC 1.4.1.27). Catalysed by glycine cleavage system P protein (glycine dehydrogenase) subunit 1: gcvPA; dihydrolipoyl dehydrogenase: lpdA; glycine cleavage system T protein (aminomethyltransferase): gcvT; glycine cleavage system H protein: gcvH (LY632_13820).

Adenine ribonucleotide degradation, AMP => Urate (module M00958, partly present):
Step 1: AMP <=> IMP. Reaction R00181.
Step 2: IMP <=> Inosine. IMP + H2O <=> Inosine + Orthophosphate (R01126, EC 3.1.3.5). Catalysed by 5'/3'-nucleotidase: surE (LY632_13240).
Step 3: From the substrate of step 1: AMP <=> Adenosine. AMP + H2O <=> Adenosine + Orthophosphate (R00183, EC 3.1.3.5). Catalysed by 5'/3'-nucleotidase: surE.
Step 4: Adenosine <=> Inosine. Adenosine + H2O <=> Inosine + Ammonia (R01560, EC 3.5.4.4). Catalysed by purine-nucleoside/S-methyl-5'-thioadenosine phosphorylase / adenosine deaminase: pgeF (LY632_03230).
Step 5: Inosine <=> Hypoxanthine. Inosine + Orthophosphate <=> Hypoxanthine + alpha-D-Ribose 1-phosphate (R01863, EC 2.4.2.1). Catalysed by purine-nucleoside/S-methyl-5'-thioadenosine phosphorylase / adenosine deaminase: pgeF.
Step 6: Hypoxanthine <=> Xanthine. Reaction R01768 or R01769.
Step 7: Xanthine <=> Urate. Reaction R02103 or R02107.

Pyrimidine ribonucleotide biosynthesis, UMP => UDP/UTP,CDP/CTP (module M00052, partly present):
Step 1: UMP <=> UDP. ATP + UMP <=> ADP + UDP (R00158, EC 2.7.4.22). Catalysed by uridylate kinase: pyrH (LY632_10480).
Step 2: UDP <=> UTP. ATP + UDP <=> ADP + UTP (R00156, EC 2.7.4.6). Catalysed by nucleoside-diphosphate kinase: ndk.
Step 3: UTP <=> CTP. Reaction R00571 or R00573.
Step 4: CTP <=> CDP. ATP + CDP <=> ADP + CTP (R00570, EC 2.7.4.6). Catalysed by nucleoside-diphosphate kinase: ndk.

NAD biosynthesis, aspartate => quinolinate => NAD (module M00115, partly present):
Step 1: L-Aspartate <=> Iminoaspartate. L-Aspartate + Oxygen <=> Iminoaspartate + Hydrogen peroxide (R00481, EC 1.4.3.16). Catalysed by L-aspartate oxidase: nadB (LY632_03980).
Step 2: Iminoaspartate <=> Quinolinate. Quinolinate + 2 H2O + Orthophosphate <=> Iminoaspartate + Glycerone phosphate (R04292, EC 2.5.1.72). Catalysed by quinolinate synthase: nadA (LY632_13370).
Step 3: Quinolinate <=> Nicotinate D-ribonucleotide. Nicotinate D-ribonucleotide + Diphosphate + CO2 <=> Quinolinate + 5-Phospho-alpha-D-ribose 1-diphosphate (R03348, EC 2.4.2.19). Catalysed by nicotinate-nucleotide pyrophosphorylase (carboxylating): nadC (LY632_02285).
Step 4: Nicotinate D-ribonucleotide <=> Deamino-NAD+. Reaction R03005.
Step 5: Deamino-NAD+ <=> NAD+. Reaction R00189 or R00257.

Isoleucine biosynthesis, pyruvate => 2-oxobutanoate (module M00535, partly present):
Step 1: Pyruvate <=> (R)-2-Methylmalate. Reaction R07399.
Step 2: (R)-2-Methylmalate <=> 2-Methylmaleate. (R)-2-Methylmalate <=> 2-Methylmaleate + H2O (R03896, EC 4.2.1.35). Catalysed by 3-isopropylmalate/(R)-2-methylmalate dehydratase large subunit: leuC; 3-isopropylmalate/(R)-2-methylmalate dehydratase small subunit: leuD.
Step 3: 2-Methylmaleate <=> D-erythro-3-Methylmalate. 2-Methylmaleate + H2O <=> D-erythro-3-Methylmalate (R03898, EC 4.2.1.35). Catalysed by 3-isopropylmalate/(R)-2-methylmalate dehydratase large subunit: leuC; 3-isopropylmalate/(R)-2-methylmalate dehydratase small subunit: leuD.
Step 4: D-erythro-3-Methylmalate <=> 2-Oxobutanoate. 2-Oxobutanoate + CO2 + NADH + H+ <=> D-erythro-3-Methylmalate + NAD+ (R00994, EC 1.1.1.85). Catalysed by 3-isopropylmalate dehydrogenase: leuB.

Thiamine biosynthesis, archaea, AIR (+ NAD+) => TMP/TPP (module M00896, partly present):
Step 1: Glycine + NAD+ <=> ADP-5-ethyl-4-methylthiazole-2-carboxylate. Reaction R12026.
Step 2: ADP-5-ethyl-4-methylthiazole-2-carboxylate <=> 2-(2-Carboxy-4-methylthiazol-5-yl)ethyl phosphate. Reaction R10711.
Step 3: New starting compound: Aminoimidazole ribotide <=> 4-Amino-2-methyl-5-(phosphooxymethyl)pyrimidine. Aminoimidazole ribotide + S-Adenosyl-L-methionine <=> 4-Amino-2-methyl-5-(phosphooxymethyl)pyrimidine + 5'-Deoxyadenosine + L-Methionine + Formate + CO (R03472, EC 4.1.99.17). Catalysed by phosphomethylpyrimidine synthase: thiC (LY632_04780).
Step 4: 4-Amino-2-methyl-5-(phosphooxymethyl)pyrimidine <=> 4-Amino-5-hydroxymethyl-2-methylpyrimidine diphosphate. ATP + 4-Amino-2-methyl-5-(phosphooxymethyl)pyrimidine <=> ADP + 4-Amino-5-hydroxymethyl-2-methylpyrimidine diphosphate (R04509, EC 2.7.4.7). Catalysed by hydroxymethylpyrimidine/phosphomethylpyrimidine kinase: thiD (LY632_13985).
Step 5: 4-Amino-5-hydroxymethyl-2-methylpyrimidine diphosphate + 2-(2-Carboxy-4-methylthiazol-5-yl)ethyl phosphate <=> Thiamin monophosphate. Reaction R10712.
Step 6: Thiamin monophosphate <=> Thiamin diphosphate. ATP + Thiamin monophosphate <=> ADP + Thiamin diphosphate (R00617, EC 2.7.4.16). Catalysed by thiamine-monophosphate kinase: thiL (LY632_11630).

Serine biosynthesis, glycerate-3P => serine (module M00020, partly present):
Step 1: 3-Phospho-D-glycerate <=> 3-Phosphonooxypyruvate. 3-Phospho-D-glycerate + NAD+ <=> 3-Phosphonooxypyruvate + NADH + H+ (R01513, EC 1.1.1.95). Catalysed by D-3-phosphoglycerate dehydrogenase / 2-oxoglutarate reductase: serA (LY632_12225).
Step 2: 3-Phosphonooxypyruvate <=> O-Phospho-L-serine. Reaction R04173.
Step 3: O-Phospho-L-serine <=> L-Serine. O-Phospho-L-serine + H2O <=> L-Serine + Orthophosphate (R00582, EC 3.1.3.3). Catalysed by phosphoserine phosphatase: serB (LY632_09250).

Methionine degradation (module M00035, partly present):
Step 1: L-Methionine <=> S-Adenosyl-L-methionine. Orthophosphate + Diphosphate + S-Adenosyl-L-methionine <=> ATP + L-Methionine + H2O (R00177, EC 2.5.1.6). Catalysed by S-adenosylmethionine synthetase: metK (LY632_01380).
Step 2: S-Adenosyl-L-methionine <=> S-Adenosyl-L-homocysteine. Reaction R04858.
Step 3: S-Adenosyl-L-homocysteine <=> L-Homocysteine. S-Adenosyl-L-homocysteine + H2O <=> Adenosine + L-Homocysteine (R00192, EC 3.13.2.1). Catalysed by adenosylhomocysteinase: ahcY (LY632_09740).
Step 4: L-Serine + L-Homocysteine <=> L-Cystathionine. Reaction R01290.

Propanoyl-CoA metabolism, propanoyl-CoA => succinyl-CoA (module M00741, partly present):
Step 1: Propanoyl-CoA <=> (S)-Methylmalonyl-CoA. Reaction R01859.
Step 2: (S)-Methylmalonyl-CoA <=> (R)-Methylmalonyl-CoA. (R)-Methylmalonyl-CoA <=> (S)-Methylmalonyl-CoA (R02765, EC 5.1.99.1). Catalysed by methylmalonyl-CoA/ethylmalonyl-CoA epimerase: mce (LY632_09880).
Step 3: (R)-Methylmalonyl-CoA <=> Succinyl-CoA (R00833, EC 5.4.99.2). Catalysed by methylmalonyl-CoA mutase: scpA (LY632_09865).

Assimilatory nitrate reduction, nitrate => ammonia (module M00531, partly present):
Step 1: Nitrate <=> Nitrite. Reaction R00791 or R00794 or R00796 or R00798.
Step 2: Nitrite <=> Ammonia. Ammonia + 3 NAD+ + 2 H2O <=> Nitrite + 3 NADH + 3 H+ (R00787, EC 1.7.1.4). Catalysed by nitrite reductase [NAD(P)H] small subunit: nirD (LY632_00995); nitrite reductase [NAD(P)H] large subunit: nirB (LY632_01000). Alternatively: Ammonia + 3 NADP+ + 2 H2O <=> Nitrite + 3 NADPH + 3 H+ (R00789, EC 1.7.1.4). Catalysed by nitrite reductase [NAD(P)H] small subunit: nirD; nitrite reductase [NAD(P)H] large subunit: nirB.

UDP-L-FucNAc biosynthesis, UDP-GlcNAc => UDP-L-FucNAc (module M00923, partly present):
Step 1: UDP-N-acetyl-alpha-D-glucosamine <=> UDP-2-acetamido-2,6-dideoxy-beta-L-arabino-hexos-4-ulose. UDP-N-acetyl-alpha-D-glucosamine <=> UDP-2-acetamido-2,6-dideoxy-beta-L-arabino-hexos-4-ulose + H2O (R09697, EC 4.2.1.115). Catalysed by UDP-N-acetylglucosamine 4,6-dehydratase: LY632_02990.
Step 2: UDP-2-acetamido-2,6-dideoxy-beta-L-arabino-hexos-4-ulose <=> UDP-2-acetamido-2,6-dideoxy-beta-L-lyxo-4-hexulose. Reaction R12553.
Step 3: UDP-2-acetamido-2,6-dideoxy-beta-L-lyxo-4-hexulose <=> UDP-2-acetamido-2,6-dideoxy-beta-L-talose. Reaction R12552.
Step 4: UDP-2-acetamido-2,6-dideoxy-beta-L-talose <=> UDP-N-acetyl-beta-L-fucosamine (R10676, EC 5.1.3.28). Catalysed by UDP-N-acetyl-L-fucosamine synthase: wecB (LY632_02980).

Guanine ribonucleotide degradation, GMP => Urate (module M00959, partly present):
Step 1: GMP <=> Guanosine. GMP + H2O <=> Guanosine + Orthophosphate (R01227, EC 3.1.3.5). Catalysed by 5'/3'-nucleotidase: surE.
Step 2: Guanosine <=> Guanine. Guanosine + Orthophosphate <=> Guanine + alpha-D-Ribose 1-phosphate (R02147, EC 2.4.2.1). Catalysed by purine-nucleoside/S-methyl-5'-thioadenosine phosphorylase / adenosine deaminase: pgeF.
Step 3: Guanine <=> Xanthine. Reaction R01676.
Step 4: Xanthine <=> Urate. Reaction R02103 or R02107.

Further reactions:
* 3-Oxopropanoate <=> 3-Hydroxypropanoate. 3-Hydroxypropanoate + NADP+ <=> 3-Oxopropanoate + NADPH + H+ (R09289, EC 1.1.1.-). Catalysed by 3-hydroxypropanoate dehydrogenase: LY632_06335.
* 3-Hydroxypropionyl-CoA <=> Propenoyl-CoA. 3-Hydroxypropionyl-CoA <=> Propenoyl-CoA + H2O (R03045, EC 4.2.1.17). Catalysed by enoyl-CoA hydratase: LY632_13780.
* 3-Oxo-OPC8-CoA <=> OPC6-CoA. OPC6-CoA + Acetyl-CoA <=> CoA + 3-Oxo-OPC8-CoA (R07891, EC 2.3.1.16). Catalysed by acetyl-CoA acyltransferase: LY632_03520, LY632_12775.
* 3-Oxo-OPC6-CoA <=> OPC4-CoA. OPC4-CoA + Acetyl-CoA <=> CoA + 3-Oxo-OPC6-CoA (R07895, EC 2.3.1.16). Catalysed by acetyl-CoA acyltransferase: LY632_03520, LY632_12775.
* 3-Oxo-OPC4-CoA <=> (+)-7-Isojasmonic acid CoA. (+)-7-Isojasmonic acid CoA + Acetyl-CoA <=> CoA + 3-Oxo-OPC4-CoA (R07899, EC 2.3.1.16). Catalysed by acetyl-CoA acyltransferase: LY632_03520, LY632_12775.
* Acetoacetyl-CoA <=> (R)-3-Hydroxybutanoyl-CoA. (R)-3-Hydroxybutanoyl-CoA + NADP+ <=> Acetoacetyl-CoA + NADPH + H+ (R01977, EC 1.1.1.36). Catalysed by acetoacetyl-CoA reductase: phbB (LY632_01910).
* (2S)-Ethylmalonyl-CoA <=> (2R)-Ethylmalonyl-CoA (R09979, EC 5.1.99.1). Catalysed by methylmalonyl-CoA/ethylmalonyl-CoA epimerase: mce.
* 2-Oxoglutarate <=> L-Glutamate. L-Glutamate + NADP+ + H2O <=> 2-Oxoglutarate + Ammonia + NADPH + H+ (R00248, EC 1.4.1.13). Catalysed by glutamate synthase (NADPH) large chain: gltB (LY632_03490).
* 5'-Methylthioadenosine <=> S-Methyl-5-thio-D-ribose 1-phosphate. 5'-Methylthioadenosine + Orthophosphate <=> Adenine + S-Methyl-5-thio-D-ribose 1-phosphate (R01402, EC 2.4.2.28). Catalysed by 5'-methylthioadenosine phosphorylase: mtnP (LY632_12760); purine-nucleoside/S-methyl-5'-thioadenosine phosphorylase / adenosine deaminase: pgeF.
* 4-Methylthio-2-oxobutanoic acid <=> L-Methionine. 4-Methylthio-2-oxobutanoic acid + L-Glutamate <=> L-Methionine + 2-Oxoglutarate (R07396, EC 2.6.1.57). Catalysed by aromatic-amino-acid transaminase: LY632_13715.
* Uroporphyrinogen III <=> Precorrin 2. 2 S-Adenosyl-L-methionine + Uroporphyrinogen III <=> 2 S-Adenosyl-L-homocysteine + Precorrin 2 (R03194, EC 2.1.1.107). Catalysed by uroporphyrin-III C-methyltransferase: cobA (LY632_00990).
* 5-Oxopentanoate <=> Glutarate. 5-Oxopentanoate + NAD+ + H2O <=> Glutarate + NADH + H+ (R02401, EC 1.2.1.20). Catalysed by succinate-semialdehyde dehydrogenase / glutarate-semialdehyde dehydrogenase: LY632_04240.
* Glutaryl-CoA <=> Crotonoyl-CoA. Glutaryl-CoA + Electron-transferring flavoprotein <=> Crotonoyl-CoA + Reduced electron-transferring flavoprotein + CO2 (R02488, EC 1.3.8.6). Catalysed by glutaryl-CoA dehydrogenase: LY632_05565.
* Hydrogenobyrinate a,c diamide <=> Cob(II)yrinate a,c diamide. Hydrogenobyrinate a,c diamide + Cobalt ion + ATP + H2O <=> Cob(II)yrinate a,c diamide + Orthophosphate + ADP + H+ (R05227, EC 6.6.1.2). Catalysed by cobaltochelatase CobS: cobS (LY632_11530); cobaltochelatase CobT: cobT (LY632_06100).
* GTP <=> 2,5-Diamino-6-(5-phospho-D-ribosylamino)pyrimidin-4(3H)-one. GTP + 4 H2O <=> Formate + 2,5-Diamino-6-(5-phospho-D-ribosylamino)pyrimidin-4(3H)-one + 2 Orthophosphate (R00425, EC 3.5.4.25). Catalysed by GTP cyclohydrolase II: ribA (LY632_03645); 3,4-dihydroxy 2-butanone 4-phosphate synthase / GTP cyclohydrolase II: LY632_00550, ribB (LY632_08985).
* 2,5-Diamino-6-(5-phospho-D-ribosylamino)pyrimidin-4(3H)-one <=> 5-Amino-6-(5'-phosphoribosylamino)uracil. 2,5-Diamino-6-(5-phospho-D-ribosylamino)pyrimidin-4(3H)-one + H2O <=> 5-Amino-6-(5'-phosphoribosylamino)uracil + Ammonia (R03459, EC 3.5.4.26). Catalysed by diaminohydroxyphosphoribosylaminopyrimidine deaminase / 5-amino-6-(5-phosphoribosylamino)uracil reductase: ribD (LY632_13695).
* 5-Amino-6-(5'-phosphoribosylamino)uracil <=> 5-Amino-6-(5'-phospho-D-ribitylamino)uracil. 5-Amino-6-(5'-phospho-D-ribitylamino)uracil + NADP+ <=> 5-Amino-6-(5'-phosphoribosylamino)uracil + NADPH + H+ (R03458, EC 1.1.1.193). Catalysed by diaminohydroxyphosphoribosylaminopyrimidine deaminase / 5-amino-6-(5-phosphoribosylamino)uracil reductase: ribD.
* D-Ribulose 5-phosphate <=> L-3,4-Dihydroxybutan-2-one 4-phosphate. D-Ribulose 5-phosphate <=> L-3,4-Dihydroxybutan-2-one 4-phosphate + Formate (R07281, EC 4.1.99.12). Catalysed by 3,4-dihydroxy 2-butanone 4-phosphate synthase / GTP cyclohydrolase II: LY632_00550, ribB.
* 5-Amino-6-(1-D-ribitylamino)uracil + L-3,4-Dihydroxybutan-2-one 4-phosphate <=> 6,7-Dimethyl-8-(D-ribityl)lumazine. 5-Amino-6-(1-D-ribitylamino)uracil + L-3,4-Dihydroxybutan-2-one 4-phosphate <=> 6,7-Dimethyl-8-(D-ribityl)lumazine + 2 H2O + Orthophosphate (R04457, EC 2.5.1.78). Catalysed by 6,7-dimethyl-8-ribityllumazine synthase: ribH (LY632_08990).
* 4-Hydroxybenzoate + all-trans-Polyprenyl diphosphate <=> 4-Hydroxy-3-polyprenylbenzoate. all-trans-Polyprenyl diphosphate + 4-Hydroxybenzoate <=> 4-Hydroxy-3-polyprenylbenzoate + Diphosphate (R05000, EC 2.5.1.39). Catalysed by 4-hydroxybenzoate polyprenyltransferase: ubiA (LY632_11280).
